# O-Antigen nucleotide sugar biosynthesis - Klebsiella variicola At-22
KEGG pathway kva00541
Organism: Klebsiella variicola At-22 (Prokaryotes > Bacteria > Enterobacteria > Klebsiella)
Projected from a reference pathway through KEGG orthologs, so not all of it need apply to this organism.
Class: Metabolism > Glycan biosynthesis and metabolism

## Und-P-alpha-L-Ara4N biosynthesis, UDP-Glc => UDP-L-Ara4FN => Und-P-alpha-L-Ara4N (module M00761, complete in this genome)
1. UDP-glucose => UDP-glucuronate. UDP-glucose + H2O + 2 NAD+ <=> UDP-glucuronate + 2 NADH + 2 H+ (R00286, EC 1.1.1.22). Catalysed by UDPglucose 6-dehydrogenase: Kvar_1563.
2. UDP-glucuronate => UDP-L-Ara4O. UDP-glucuronate + NAD+ <=> UDP-L-Ara4O + CO2 + NADH + H+ (R07658, EC 1.1.1.305). Catalysed by UDP-4-amino-4-deoxy-L-arabinose formyltransferase / UDP-glucuronic acid dehydrogenase (UDP-4-keto-hexauronic acid decarboxylating): Kvar_0256.
3. UDP-L-Ara4O => UDP-L-Ara4N. UDP-L-Ara4O + L-Glutamate <=> UDP-L-Ara4N + 2-Oxoglutarate (R07659, EC 2.6.1.87). Catalysed by UDP-4-amino-4-deoxy-L-arabinose-oxoglutarate aminotransferase: Kvar_0254.
4. UDP-L-Ara4N => UDP-L-Ara4FN. 10-Formyltetrahydrofolate + UDP-L-Ara4N <=> Tetrahydrofolate + UDP-L-Ara4FN (R07660, EC 2.1.2.13). Catalysed by UDP-4-amino-4-deoxy-L-arabinose formyltransferase / UDP-glucuronic acid dehydrogenase (UDP-4-keto-hexauronic acid decarboxylating): Kvar_0256.
5. UDP-L-Ara4FN => Undecaprenyl phosphate alpha-L-Ara4FN. UDP-L-Ara4FN + di-trans,poly-cis-Undecaprenyl phosphate <=> Undecaprenyl phosphate alpha-L-Ara4FN + UDP (R07661, EC 2.4.2.53). Catalysed by undecaprenyl-phosphate 4-deoxy-4-formamido-L-arabinose transferase: Kvar_0255.
6. Undecaprenyl phosphate alpha-L-Ara4FN => Undecaprenyl phosphate alpha-L-Ara4N. Undecaprenyl phosphate alpha-L-Ara4FN + H2O <=> Undecaprenyl phosphate alpha-L-Ara4N + Formate (R07662, EC 3.5.1.-). Catalysed by undecaprenyl phosphate-alpha-L-ara4FN deformylase: Kvar_0257.

## ADP-LDmanHep biosynthesis, sedoheptulose-7P => ADP-LDmanHep (module M00064, complete in this genome)
1. Sedoheptulose 7-phosphate <=> D-glycero-beta-D-manno-Heptose 7-phosphate (R05645, EC 5.3.1.28). Catalysed by D-sedoheptulose 7-phosphate isomerase: Kvar_4151.
2. D-glycero-beta-D-manno-Heptose 7-phosphate => D-glycero-beta-D-manno-Heptose 1,7-bisphosphate. ATP + D-glycero-beta-D-manno-Heptose 7-phosphate <=> ADP + D-glycero-beta-D-manno-Heptose 1,7-bisphosphate (R05646, EC 2.7.1.167). Catalysed by D-beta-D-heptose 7-phosphate kinase / D-beta-D-heptose 1-phosphate adenosyltransferase: Kvar_0639.
3. D-glycero-beta-D-manno-Heptose 1,7-bisphosphate => D-glycero-beta-D-manno-Heptose 1-phosphate. D-glycero-beta-D-manno-Heptose 1,7-bisphosphate + H2O <=> D-glycero-beta-D-manno-Heptose 1-phosphate + Orthophosphate (R05647, EC 3.1.3.82). Catalysed by D-glycero-D-manno-heptose 1,7-bisphosphate phosphatase: Kvar_4167.
4. D-glycero-beta-D-manno-Heptose 1-phosphate => ADP-D-glycero-beta-D-manno-heptose. ATP + D-glycero-beta-D-manno-Heptose 1-phosphate <=> Diphosphate + ADP-D-glycero-beta-D-manno-heptose (R05644, EC 2.7.7.70). Catalysed by D-beta-D-heptose 7-phosphate kinase / D-beta-D-heptose 1-phosphate adenosyltransferase: Kvar_0639.
5. ADP-D-glycero-beta-D-manno-heptose <=> ADP-L-glycero-beta-D-manno-heptose (R05176, EC 5.1.3.20). Catalysed by ADP-L-glycero-D-manno-heptose 6-epimerase: Kvar_0139.

## CMP-KDO biosynthesis, ribulose-5P => CMP-KDO (module M00063, complete in this genome)
1. D-Ribulose 5-phosphate <=> D-Arabinose 5-phosphate. D-Arabinose 5-phosphate <=> D-Ribulose 5-phosphate (R01530, EC 5.3.1.13). Catalysed by arabinose-5-phosphate isomerase: Kvar_0492.
2. D-Arabinose 5-phosphate => 3-Deoxy-D-manno-octulosonate 8-phosphate. 3-Deoxy-D-manno-octulosonate 8-phosphate + Orthophosphate <=> Phosphoenolpyruvate + D-Arabinose 5-phosphate + H2O (R03254, EC 2.5.1.55). Catalysed by 2-dehydro-3-deoxyphosphooctonate aldolase (KDO 8-P synthase): Kvar_1952.
3. 3-Deoxy-D-manno-octulosonate 8-phosphate => 3-Deoxy-D-manno-octulosonate. 3-Deoxy-D-manno-octulosonate 8-phosphate + H2O <=> 3-Deoxy-D-manno-octulosonate + Orthophosphate (R03350, EC 3.1.3.45). Catalysed by 3-deoxy-D-manno-octulosonate 8-phosphate phosphatase (KDO 8-P phosphatase): Kvar_0491.
4. 3-Deoxy-D-manno-octulosonate => CMP-3-deoxy-D-manno-octulosonate. CTP + 3-Deoxy-D-manno-octulosonate <=> Diphosphate + CMP-3-deoxy-D-manno-octulosonate (R03351, EC 2.7.7.38). Catalysed by 3-deoxy-manno-octulosonate cytidylyltransferase (CMP-KDO synthetase): Kvar_3431.

## dTDP-D-Fuc4NAc biosynthesis, Glc-1P => dTDP-D-Fuc4NAc (module M01025, complete in this genome)
1. D-Glucose 1-phosphate => dTDP-glucose. dTTP + D-Glucose 1-phosphate <=> Diphosphate + dTDP-glucose (R02328, EC 2.7.7.24). Catalysed by glucose-1-phosphate thymidylyltransferase: Kvar_4939.
2. dTDP-glucose => dTDP-4-oxo-6-deoxy-D-glucose. dTDP-glucose <=> dTDP-4-oxo-6-deoxy-D-glucose + H2O (R06513, EC 4.2.1.46). Catalysed by dTDP-glucose 4,6-dehydratase: Kvar_4940.
3. dTDP-4-oxo-6-deoxy-D-glucose => dTDP-4-amino-4,6-dideoxy-D-galactose. dTDP-4-amino-4,6-dideoxy-D-galactose + 2-Oxoglutarate <=> dTDP-4-oxo-6-deoxy-D-glucose + L-Glutamate (R04438, EC 2.6.1.59). Catalysed by dTDP-4-amino-4,6-dideoxygalactose transaminase: Kvar_4937.
4. dTDP-4-amino-4,6-dideoxy-D-galactose => dTDP-4-acetamido-4,6-dideoxy-alpha-D-galactose. Acetyl-CoA + dTDP-4-amino-4,6-dideoxy-D-galactose <=> CoA + dTDP-4-acetamido-4,6-dideoxy-alpha-D-galactose (R10142, EC 2.3.1.210). Catalysed by dTDP-4-amino-4,6-dideoxy-D-galactose acyltransferase: Kvar_4938.

## UDP-ManNAcA biosynthesis, UDP-GlcNAc => UDP-ManNAcA (module M01014, complete in this genome)
1. UDP-N-acetyl-alpha-D-glucosamine <=> UDP-N-acetyl-D-mannosamine (R00420, EC 5.1.3.14). Catalysed by UDP-N-acetylglucosamine 2-epimerase (non-hydrolysing): Kvar_4942.
2. UDP-N-acetyl-D-mannosamine => UDP-N-acetyl-D-mannosaminouronate. UDP-N-acetyl-D-mannosamine + 2 NAD+ + H2O <=> UDP-N-acetyl-D-mannosaminouronate + 2 NADH + 2 H+ (R03317, EC 1.1.1.336). Catalysed by UDP-N-acetyl-D-mannosaminuronic acid dehydrogenase: Kvar_4941.

## GDP-DDmanHep biosynthesis, sedoheptulose-7P => GDP-DDmanHep (module M01028, partly present)
1. Sedoheptulose 7-phosphate <=> D-glycero-alpha-D-manno-Heptose 7-phosphate (R09769, EC 5.3.1.28). Catalysed by D-sedoheptulose 7-phosphate isomerase: Kvar_4151.
2. D-glycero-alpha-D-manno-Heptose 7-phosphate => D-glycero-alpha-D-manno-Heptose 1,7-bisphosphate. Reaction R09770. No gene is listed for this step.
3. D-glycero-alpha-D-manno-Heptose 1,7-bisphosphate => D-glycero-alpha-D-manno-Heptose 1-phosphate. D-glycero-alpha-D-manno-Heptose 1,7-bisphosphate + H2O <=> D-glycero-alpha-D-manno-Heptose 1-phosphate + Orthophosphate (R09771, EC 3.1.3.83). Catalysed by D-glycero-D-manno-heptose 1,7-bisphosphate phosphatase: Kvar_4167.
4. D-glycero-alpha-D-manno-Heptose 1-phosphate => GDP-D-glycero-alpha-D-manno-heptose. Reaction R09772. No gene is listed for this step.

## Further reactions
D-Mannose 1-phosphate <=> GDP-mannose. GTP + D-Mannose 1-phosphate <=> Diphosphate + GDP-mannose (R00885, EC 2.7.7.13). Catalysed by mannose-1-phosphate guanylyltransferase: Kvar_1565.
D-Glucose 1-phosphate <=> UDP-glucose. UTP + D-Glucose 1-phosphate <=> Diphosphate + UDP-glucose (R00289, EC 2.7.7.9). Catalysed by UTP--glucose-1-phosphate uridylyltransferase: Kvar_1548, Kvar_1979.
N-Acetyl-alpha-D-glucosamine 1-phosphate => UDP-N-acetyl-alpha-D-glucosamine. UTP + N-Acetyl-alpha-D-glucosamine 1-phosphate <=> Diphosphate + UDP-N-acetyl-alpha-D-glucosamine (R00416, EC 2.7.7.23). Catalysed by bifunctional UDP-N-acetylglucosamine pyrophosphorylase / glucosamine-1-phosphate N-acetyltransferase: Kvar_5084.

## Modules complete in this genome
CMP-KDO biosynthesis, ribulose-5P => CMP-KDO (M00063)
ADP-LDmanHep biosynthesis, sedoheptulose-7P => ADP-LDmanHep (M00064)
Und-P-alpha-L-Ara4N biosynthesis, UDP-Glc => UDP-L-Ara4FN => Und-P-alpha-L-Ara4N (M00761)
UDP-ManNAcA biosynthesis, UDP-GlcNAc => UDP-ManNAcA (M01014)
dTDP-D-Fuc4NAc biosynthesis, Glc-1P => dTDP-D-Fuc4NAc (M01025)
